# Toluene degradation - Serratia sp. AS13
KEGG pathway sra00623
Organism: Serratia sp. AS13 (Prokaryotes > Bacteria > Enterobacteria > Serratia)
Derived from the reference map by orthology, which does not show that the pathway is active here.
Class: Metabolism > Xenobiotics biodegradation and metabolism

Reactions:
  3-Chloro-2-methyldienelactone => 3-Chloro-2-methylmaleylacetate. 3-Chloro-2-methyldienelactone + H2O <=> 3-Chloro-2-methylmaleylacetate (R09220, EC 3.1.1.45). Catalysed by carboxymethylenebutenolidase: SerAS13_0198.
  2-Chloro-5-methyl-cis-dienelactone => 2-Chloro-5-methylmaleylacetate. 2-Chloro-5-methyl-cis-dienelactone + H2O <=> 2-Chloro-5-methylmaleylacetate (R09222, EC 3.1.1.45). Catalysed by carboxymethylenebutenolidase: SerAS13_0198.

Compounds on the reference map, across all species:
Succinyl-CoA; 4-Hydroxybenzoate; Benzoate; 3,4-Dihydroxybenzoate; Benzaldehyde; Benzoyl-CoA; Benzyl alcohol; 3-Hydroxybenzoate; 4-Hydroxybenzaldehyde; Toluene; 3-Cresol; 4-Cresol; o-Cresol; 4-Sulfobenzoate; 2,3-Dihydroxytoluene; 3-Hydroxybenzaldehyde; 3-Hydroxybenzyl alcohol; 3-Methyl-cis,cis-hexadienedioate; 3-Methylmuconolactone; 4-Methylmuconolactone; Toluene-cis-dihydrodiol; Toluene-4-sulfonate; 4-Sulfobenzyl alcohol; 4-Sulfobenzaldehyde; 4-Methylcatechol; Benzylsuccinate; Benzylsuccinyl-CoA; E-Phenylitaconyl-CoA; (2S)-[(R)-Hydroxy(phenyl)methyl]succinyl-CoA; (S)-2-Benzoylsuccinyl-CoA; 2,4-Dimethylphenol; 2,4-Dichlorotoluene; 4,6-Dichloro-3-methyl-cis-1,2-dihydroxycyclohexa-3,5-diene; 4,6-Dichloro-3-methylcatechol; 3,5-Dichloro-2-methylmuconate; 2-Chloro-5-methyl-cis-dienelactone; 2-Chloro-5-methylmaleylacetate; 5-Methylmaleylacetate; 2-Methyl-3-oxoadipate; 3,5-Dichloro-2-methylmuconolactone; 3-Chloro-2-methyldienelactone; 3-Chloro-2-methylmaleylacetate; 4-Methyl-3-oxoadipate-enol-lactone; 4-Methyl-3-oxoadipate; 4-Hydroxy-3-methylbenzaldehyde; 4-Hydroxy-3-methylbenzoate; 4-Hydroxyisophthalate

Related pathways:
  Benzoate degradation
